soybeangeorge (diCenzo-Lab/011_2023_Soybean_FBA): cytokinins degradation
Organism: an organism or community that the file does not name
5 reactions and 10 genes.
The model file names no subsystems; reactions are grouped by the subsystem or pathway that their identifiers have in BiGG, VMH, KEGG or MetaCyc, so a group may be only a fragment of its pathway.

1. RXN-4621 (R_RXN-4621_c)
   H+ + H2O + FAD + N6-dimethylallyladenine → 3-methyl-2-butenal + adenine + FADH2  (cytosol)
   Genes: GN7V-41186 or GN7V-42201 or GN7V-43543 or GN7V-45873 or GN7V-49385 or GN7V-52503 or GN7V-52510 or GN7V-55505 or GN7V-55712 or GN7V-58627

2. RXN-4641 (R_RXN-4641_c)
   H+ + H2O + FAD + isopentenyl adenosine → 3-methyl-2-butenal + adenosine + FADH2  (cytosol)
   Genes: GN7V-52503 or GN7V-49385

3. RXN-4661 (R_RXN-4661_c)
   H+ + H2O + FAD + trans-zeatin → adenine + FADH2 + 3-methyl-4-trans-hydroxy-2-butenal  (cytosol)
   Genes: GN7V-41186 or GN7V-42201 or GN7V-43543 or GN7V-45873 or GN7V-52510 or GN7V-55505 or GN7V-55712 or GN7V-58627

4. RXN-4662 (R_RXN-4662_c)
   H+ + H2O + FAD + cis-zeatin → adenine + FADH2 + 3-methyl-4-cis-hydroxy-2-butenal  (cytosol)
   Genes: GN7V-52503 or GN7V-49385

5. RXN-4681 (R_RXN-4681_c)
   H+ + H2O + FAD + trans-zeatin riboside → adenosine + FADH2 + 3-methyl-4-trans-hydroxy-2-butenal  (cytosol)
   Genes: GN7V-52503 or GN7V-49385

Genes: GN7V-41186, GN7V-42201, GN7V-43543, GN7V-45873, GN7V-49385, GN7V-52503, GN7V-52510, GN7V-55505, GN7V-55712, GN7V-58627